Arginine and proline metabolism in Staphylococcus aureus M0350
Subsystem of AGORA2 Staphylococcus aureus M0350, a genome-scale metabolic model of Staphylococcus aureus M0350, version 2.01. It holds 24 reactions and 25 genes.

1. 5-deoxyadenosine nuclosidase (5DOAN)
   5-Deoxyadenosine + H2O → 5-deoxyribose + Adenine  (cytosol)

2. acetylornithine transaminase (ACOTA), EC 2.6.1.11
   N(2)-acetyl-L-ornithine + 2-Oxoglutarate ⇌ 2-acetamido-5-oxopentanoate + L-glutamate  (cytosol)
   Genes: 1158523.3.739_7.peg

3. ornithine transacetylase (ORNTAC), EC 2.3.1.35
   N(2)-acetyl-L-ornithine + L-glutamate ⇌ N-acetyl-L-glutamate(2-) + Ornithine  (cytosol)
   Genes: 1158523.3.2591_17.peg

4. acetylglutamate kinase (ACGK), EC 2.7.2.8
   N-acetyl-L-glutamate(2-) + ATP → N-acetyl-L-gamma-glutamyl phosphate(3-) + ADP  (cytosol)
   Genes: 1158523.3.738_19_1.peg

5. ornithine transaminase (ORNTA), EC 2.6.1.13
   2-Oxoglutarate + Ornithine → L-Glutamate 5-semialdehyde + L-glutamate  (cytosol)
   Genes: UGU_RS07840

6. Adenosylmethionine Decarboxylase (ADMDC), EC 4.1.1.50
   S-Adenosyl-L-methionine + H+ → S-Adenosylmethioninamine + CO2  (cytosol)

7. allophanate hydrolase (ALPHNH), EC 3.5.1.54
   Allophanate + H2O + 3 H+ → 2 CO2 + 2 Ammonium  (cytosol)
   Genes: (UGU_RS10405 or UGU_RS14990) and (UGU_RS14995 or UGU_RS10400)

8. amidase (AMID), EC 3.5.1.4
   4-Guanidinobutanamide + H2O → 4-Guanidinobutanoate + Ammonium  (cytosol)
   Genes: UGU_RS17240

9. amidase (AMID2), EC 3.5.1.4
   H2O + 2-Phenylacetamide → Ammonium + phenylacetate  (cytosol)
   Genes: UGU_RS17240

10. amidase (AMID4), EC 3.5.1.4
   Acetamide + H2O → Acetate + Ammonium  (cytosol)
   Genes: UGU_RS17240

11. amidase (AMID5), EC 3.5.1.4
   Acrylamide + H2O → acrylate + Ammonium  (cytosol)
   Genes: UGU_RS17240

12. Arginine deiminase (ARGDA), EC 3.5.3.6
   L-arginine + H2O → L-citrulline + Ammonium  (cytosol)
   Genes: UGU_RS06600

13. arginine decarboxylase (ARGDC), EC 4.1.1.19
   L-arginine + H+ → agmatinium(2+) + CO2  (cytosol)
   Genes: UGU_RS09170

14. agmatinase (AGMT), EC 3.5.3.11
   agmatinium(2+) + H2O → Putrescine + Urea  (cytosol)

15. urease (UREA), EC 3.5.1.5
   H2O + 2 H+ + Urea → CO2 + 2 Ammonium  (cytosol)
   Genes: (UGU_RS04895 and UGU_RS04905 and UGU_RS04900) or (UGU_RS04925 and UGU_RS04910 and UGU_RS04920 and UGU_RS04915)

16. Carbamate kinase (CBMKr), EC 2.7.2.2
   ATP + CO2 + Ammonium ⇌ ADP + Carbamoyl phosphate + 2 H+  (cytosol)
   Genes: UGU_RS12505 or UGU_RS06585

17. L-Erythro-4-Hydroxyglutamate:2-Oxoglutarate Aminotransferase (EHGLAT), EC 2.6.1.1
   2-Oxoglutarate + erythro-4-hydroxy-L-glutamate(1-) → 4-hydroxy-2-oxoglutarate(2-) + L-glutamate  (cytosol)
   Genes: UGU_RS16905

18. methylthioadenosine nucleosidase (MTAN), EC 3.2.2.16
   5-Methylthioadenosine + H2O → 5-Methylthio-D-ribose + Adenine  (cytosol)
   Genes: UGU_RS14940 and UGU_RS14940

19. Nitric Oxide Synthase (Intermediate Forming) (NOS1), EC 1.14.13.39
   L-arginine + H+ + NADPH + O2 → H2O + NADP+ + N-(omega)-Hydroxyarginine  (cytosol)
   Genes: UGU_RS16645

20. N-(omega)-Hydroxyarginine,NADPH:oxygen oxidoreductase (nitric-oxide-forming) (NWHARGOX), EC 1.14.13.165
   NADPH + 2 N-(omega)-Hydroxyarginine + 2 O2 → 2 L-citrulline + 2 H2O + H+ + NADP+ + 2 Nitric oxide  (cytosol)
   Genes: UGU_RS16645

21. L-ProlineNADP+ 5-oxidoreductase (P5CRyr), EC 1.5.1.2
   NADP+ + L-proline ⇌ 1-Pyrroline-5-carboxylate + 2 H+ + NADPH  (cytosol)
   Genes: UGU_RS14475

22. L-ProlineNAD+ 5-Oxidoreductase (PRO1x), EC 1.5.1.2, 1.5.99.8
   NAD+ + L-proline → 1-Pyrroline-5-carboxylate + 2 H+ + NADH  (cytosol)
   Genes: UGU_RS14475

23. Proline Dehydrogenase (PROD2), EC 1.5.-.-, 1.5.99.8
   FAD + L-proline → 1-Pyrroline-5-carboxylate + FADH2 + H+  (cytosol)
   Genes: UGU_RS15735

24. Proline dehydrogenase (trans-4-Hydroxy-L-proline) (PROD3), EC 1.5.99.8
   trans-4-hydroxy-L-proline + FAD ⇌ L-1-Pyrroline-3-hydroxy-5-carboxylate + FADH2 + H+  (cytosol)
   Genes: UGU_RS15735